One subsystem of AGORA2 Escherichia coli O104 H4 str H112180282, a genome-scale metabolic model of Escherichia coli O104 H4 str H112180282, version 2.01: 3 reactions and 1 gene.

- 3-Fluorocyclohexadiene-cis,cis-1,2-diol-1-carboxylate + NAD+ => 3-Fluorocatechol + CO2 + NADH in the cytosol. 3-fluorocyclohexadiene-cis,cis-1,2-diol-1-carboxylate:NAD+oxidoreductase (decarboxylating), encoded by WP_000347664.1.
- 4-Fluorocyclohexadiene-cis,cis-1,2-diol-1-carboxylate + NAD+ <=> 4-Fluorocatechol + CO2 + NADH in the cytosol. 4-fluorocyclohexadiene-cis,cis-1,2-diol-1-carboxylate:NAD+oxidoreductase (decarboxylating), encoded by WP_000347664.1.
- 5-Fluorocyclohexadiene-cis,cis-1,2-diol-1-carboxylate + NAD+ <=> 4-Fluorocatechol + CO2 + NADH in the cytosol. 5-Fluorocyclohexadiene-cis,cis-1,2-diol-1-carboxylate:NAD+oxidoreductase (decarboxylating), encoded by WP_000347664.1.

Subsystem: Fluorobenzoate degradation